Transport reactions in Homo sapiens (part 11 of 20)
Subsystem of blankName (QuantitativeBiology/ai-hackathon-humangem), a genome-scale metabolic model of Homo sapiens. It holds 4157 reactions and 563 genes.

1831. MAR08045
   omeprazole [cytosol] ⇌ omeprazole [extracellular]

1832. MAR08047
   5-hydroxy-omeprazole [cytosol] ⇌ 5-hydroxy-omeprazole [extracellular]

1833. MAR08048
   paclitaxel [cytosol] ⇌ paclitaxel [extracellular]

1834. MAR08050
   6-hydroxypaclitaxel [cytosol] ⇌ 6-hydroxypaclitaxel [extracellular]

1835. MAR08051
   tolbutamide [cytosol] ⇌ tolbutamide [extracellular]

1836. MAR08053
   4-hydroxy-tolbutamide [cytosol] ⇌ 4-hydroxy-tolbutamide [extracellular]

1837. MAR08054
   nifedipine [cytosol] ⇌ nifedipine [extracellular]

1838. MAR08056
   hydroxy-nifedipine [cytosol] ⇌ hydroxy-nifedipine [extracellular]

1839. MAR08057
   ebastine [cytosol] ⇌ ebastine [extracellular]

1840. MAR08061
   hydroxylated-ebastine [cytosol] ⇌ hydroxylated-ebastine [extracellular]

1841. MAR08073
   deoxyribose [cytosol] ⇌ deoxyribose [extracellular]

1842. MAR08079
   2-methylcitrate [cytosol] ⇌ 2-methylcitrate [extracellular]

1843. MAR08080
   3,4-dihydroxyphenylethyleneglycol [cytosol] ⇌ 3,4-dihydroxyphenylethyleneglycol [extracellular]

1844. MAR08095
   norepinephrine sulfate [cytosol] → norepinephrine sulfate [extracellular]

1845. MAR08101
   4-nitrophenyl-sulfate [cytosol] ⇌ 4-nitrophenyl-sulfate [extracellular]

1846. MAR08103
   4-pyridoxate [cytosol] + ATP [cytosol] + H2O [cytosol] → 4-pyridoxate [extracellular] + ADP [cytosol] + H+ [cytosol] + Pi [cytosol]

1847. MAR08104
   5-alpha-dihydrotestosterone [cytosol] ⇌ 5-alpha-dihydrotestosterone [extracellular]

1848. MAR08154
   gal-glcnac-gal-globoside [cytosol] ⇌ gal-glcnac-gal-globoside [extracellular]

1849. MAR08158
   sialyl(1,3)-sialyl(2,6)-galactosylgloboside [cytosol] ⇌ sialyl(1,3)-sialyl(2,6)-galactosylgloboside [extracellular]

1850. MAR08161
   sialyl(2,3)-sialyl(2,6)-galactosylgloboside [cytosol] ⇌ sialyl(2,3)-sialyl(2,6)-galactosylgloboside [extracellular]

1851. MAR08164
   disialylgalactosylgloboside [cytosol] ⇌ disialylgalactosylgloboside [extracellular]

1852. MAR08214
   digalactosylceramidesulfate [cytosol] ⇌ digalactosylceramidesulfate [extracellular]

1853. MAR08223
   fucosyl-galactosylgloboside [cytosol] ⇌ fucosyl-galactosylgloboside [extracellular]

1854. MAR08225
   acetyl-CoA [cytosol] ⇌ acetyl-CoA [Golgi apparatus]
   Genes: SLC33A1

1855. MAR08229
   9-O-acetylated-GD3 [cytosol] ⇌ 9-O-acetylated-GD3 [extracellular]

1856. MAR08231
   9-O-acetylated-GT3 [cytosol] ⇌ 9-O-acetylated-GT3 [extracellular]

1857. MAR08240
   sphinganine-1-phosphate [cytosol] ⇌ sphinganine-1-phosphate [extracellular]

1858. MAR08247
   sphingosylphosphorylcholine [cytosol] ⇌ sphingosylphosphorylcholine [extracellular]

1859. MAR08253
   galgalgalthcrm heparan sulfate [cytosol] ⇌ galgalgalthcrm heparan sulfate [extracellular]

1860. MAR08266
   fucacgalfucgalacglcgalgluside heparan sulfate [cytosol] ⇌ fucacgalfucgalacglcgalgluside heparan sulfate [extracellular]

1861. MAR08270
   fucgalfucgalacglcgalgluside heparan sulfate [cytosol] ⇌ fucgalfucgalacglcgalgluside heparan sulfate [extracellular]

1862. MAR08273
   glycolipid [cytosol] ⇌ glycolipid [extracellular]

1863. MAR08283
   galfuc12gal14acglcgalgluside heparan sulfate [cytosol] ⇌ galfuc12gal14acglcgalgluside heparan sulfate [extracellular]

1864. MAR08290
   type III A glycolipid [cytosol] ⇌ type III A glycolipid [extracellular]

1865. MAR08297
   type IIIAb [cytosol] ⇌ type IIIAb [extracellular]

1866. MAR08300
   galfucgalacglcgal14acglcgalgluside heparan sulfate [cytosol] ⇌ galfucgalacglcgal14acglcgalgluside heparan sulfate [extracellular]

1867. MAR08304
   galgalfucfucgalacglcgalacglcgal14acglcgalgluside heparan sulfate [cytosol] ⇌ galgalfucfucgalacglcgalacglcgal14acglcgalgluside heparan sulfate [extracellular]

1868. MAR08311
   fucfucfucgalacglc13galacglcgal14acglcgalgluside heparan sulfate [cytosol] ⇌ fucfucfucgalacglc13galacglcgal14acglcgalgluside heparan sulfate [extracellular]

1869. MAR08313
   fucfuc132galacglcgal14acglcgalgluside heparan sulfate [cytosol] ⇌ fucfuc132galacglcgal14acglcgalgluside heparan sulfate [extracellular]

1870. MAR08315
   fucfucfucgalacglcgal14acglcgalgluside heparan sulfate [cytosol] ⇌ fucfucfucgalacglcgal14acglcgalgluside heparan sulfate [extracellular]

1871. MAR08321
   IV3Neu5Ac,III4Fuc-Lc4Cer [cytosol] ⇌ IV3Neu5Ac,III4Fuc-Lc4Cer [extracellular]

1872. MAR08324
   lacto-N-fucopentaosyl-III-ceramide [cytosol] ⇌ lacto-N-fucopentaosyl-III-ceramide [extracellular]

1873. MAR08329
   3,8-LD1 [cytosol] ⇌ 3,8-LD1 [extracellular]

1874. MAR08336
   III3Fuc-nLc6Cer [cytosol] ⇌ III3Fuc-nLc6Cer [extracellular]

1875. MAR08339
   VI3NeuAc-nLc6Cer [cytosol] ⇌ VI3NeuAc-nLc6Cer [extracellular]

1876. MAR08340
   L-arabinose [cytosol] ⇌ L-arabinose [extracellular]

1877. MAR08343
   L-arabitol [cytosol] → L-arabitol [extracellular]

1878. MAR08374
   chitin-component [cytosol] ⇌ chitin-component [extracellular]

1879. MAR08408
   H2O2 [cytosol] ⇌ H2O2 [extracellular]

1880. MAR08420
   2,6-dimethylheptanoyl-carnitine [cytosol] ⇌ 2,6-dimethylheptanoyl-carnitine [extracellular]

1881. MAR08520
   1-alkyl-2-lysoglycerol-3-phosphocholine [cytosol] ⇌ 1-alkyl-2-lysoglycerol-3-phosphocholine [extracellular]

1882. MAR08536
   tyramine-O-sulfate [cytosol] → tyramine-O-sulfate [extracellular]

1883. MAR08567
   maltodecaose [cytosol] ⇌ maltodecaose [extracellular]

1884. MAR08586
   maltose [cytosol] ⇌ maltose [extracellular]
   Genes: SLC2A3

1885. MAR08593
   androsterone [cytosol] ⇌ androsterone [extracellular]

1886. MAR08595
   limonene [cytosol] ⇌ limonene [extracellular]

1887. MAR08597
   (-)-trans-carveol [cytosol] ⇌ (-)-trans-carveol [extracellular]

1888. MAR08599
   perillyl alcohol [cytosol] ⇌ perillyl alcohol [extracellular]

1889. MAR08600
   (+)-alpha-pinene [cytosol] ⇌ (+)-alpha-pinene [extracellular]

1890. MAR08602
   alpha-pinene-oxide [cytosol] ⇌ alpha-pinene-oxide [extracellular]

1891. MAR08612
   aquacob(III)alamin [extracellular] → aquacob(III)alamin [cytosol]

1892. MAR08636
   cytosine [cytosol] ⇌ cytosine [extracellular]
   Genes: SLC29A2

1893. MAR08678
   cortisol [cytosol] ⇌ cortisol [extracellular]

1894. MAR08679
   corticosterone [cytosol] ⇌ corticosterone [extracellular]

1895. MAR08686
   3-mercaptolactate-cysteine-disulfide [cytosol] → 3-mercaptolactate-cysteine-disulfide [extracellular]

1896. MAR08696
   beta-carotene [cytosol] ⇌ beta-carotene [extracellular]

1897. MAR08723
   dopamine-3-O-sulfate [cytosol] → dopamine-3-O-sulfate [extracellular]

1898. MAR08732
   3 Na+ [extracellular] + selenate [extracellular] → 3 Na+ [cytosol] + selenate [cytosol]
   Genes: SLC13A1

1899. MAR08760
   D-tagatose [extracellular] → D-tagatose [cytosol]
   Evidence: PMID 33715524

1900. MAR08797
   phenylacetylglutamine [cytosol] ⇌ phenylacetylglutamine [extracellular]

1901. MAR08846
   dehydroascorbic acid [cytosol] ⇌ dehydroascorbic acid [extracellular]
   Genes: SLC2A3 or SLC2A1 or SLC2A4

1902. MAR08849
   3,5,3-triiodothyronine-4-sulfate [cytosol] → 3,5,3-triiodothyronine-4-sulfate [extracellular]

1903. MAR08850
   ATP [cytosol] + H2O [cytosol] + testosterone glucuronide [cytosol] → ADP [cytosol] + H+ [cytosol] + Pi [cytosol] + testosterone glucuronide [extracellular]
   Genes: ABCC1

1904. MAR08852
   testosterone [cytosol] ⇌ testosterone [extracellular]

1905. MAR08853
   3 Na+ [extracellular] + thiosulfate [extracellular] → 3 Na+ [cytosol] + thiosulfate [cytosol]
   Genes: SLC13A1

1906. MAR08854
   thromboxane A2 [cytosol] ⇌ thromboxane A2 [extracellular]

1907. MAR08863
   12-hydroxydodecanoic acid [cytosol] ⇌ 12-hydroxydodecanoic acid [extracellular]

1908. MAR08864
   14-hydroxytetradecanoic acid [cytosol] ⇌ 14-hydroxytetradecanoic acid [extracellular]

1909. MAR08865
   16-hydroxyhexadecanoic acid [cytosol] ⇌ 16-hydroxyhexadecanoic acid [extracellular]

1910. MAR08866
   19-hydroxytestosterone [cytosol] ⇌ 19-hydroxytestosterone [extracellular]

1911. MAR08869
   aflatoxin B1-exo-8,9-epoxide [cytosol] ⇌ aflatoxin B1-exo-8,9-epoxide [extracellular]

1912. MAR08870
   estradiol-17beta [cytosol] ⇌ estradiol-17beta [extracellular]

1913. MAR08873
   IV3NeuAc,III3Fuc-nLc4Cer [cytosol] ⇌ IV3NeuAc,III3Fuc-nLc4Cer [extracellular]

1914. MAR08878
   globoside [cytosol] ⇌ globoside [extracellular]

1915. MAR08881
   GD1beta [cytosol] ⇌ GD1beta [extracellular]

1916. MAR08883
   GD1c [cytosol] ⇌ GD1c [extracellular]

1917. MAR08889
   betaine [extracellular] + 2 Na+ [extracellular] → betaine [cytosol] + 2 Na+ [cytosol]
   Genes: SLC6A12

1918. MAR08892, EC 3.6.3.10
   ATP [cytosol] + H2O [cytosol] + K+ [extracellular] → ADP [cytosol] + H+ [cytosol] + K+ [cytosol] + Pi [cytosol]
   Genes: (ATP4A and ATP4B) or (ATP12A and ATP4B)

1919. MAR08893
   glycerate [cytosol] → glycerate [extracellular]

1920. MAR08896
   GP1calpha [cytosol] ⇌ GP1calpha [extracellular]

1921. MAR08898
   GP1c [cytosol] ⇌ GP1c [extracellular]

1922. MAR08899
   GQ1balpha [cytosol] ⇌ GQ1balpha [extracellular]

1923. MAR08901
   GQ1b [cytosol] ⇌ GQ1b [extracellular]

1924. MAR08903
   GT1a [cytosol] ⇌ GT1a [extracellular]

1925. MAR08905
   4-hydroxy-17beta-estradiol [cytosol] ⇌ 4-hydroxy-17beta-estradiol [extracellular]

1926. MAR08907
   4-hydroxyphenylacetate [cytosol] ⇌ 4-hydroxyphenylacetate [extracellular]

1927. MAR08913
   lactose [Golgi apparatus] → lactose [cytosol]

1928. MAR08763
   lactose [cytosol] ⇌ lactose [lysosome]

1929. MAR08925
   Na+ [extracellular] + NH3 [cytosol] → Na+ [cytosol] + NH3 [extracellular]
   Genes: SLC9A3 or SLC9A1 or SLC9A2

1930. MAR08927
   (1R,2S)-naphthalene 1,2-oxide [cytosol] ⇌ (1R,2S)-naphthalene 1,2-oxide [extracellular]

1931. MAR08931
   progesterone [cytosol] ⇌ progesterone [extracellular]

1932. MAR09173
   XTP [cytosol] ⇌ XTP [extracellular]

1933. MAR09175
   itaconate [cytosol] ⇌ itaconate [extracellular]

1934. MAR09176
   estriol [cytosol] ⇌ estriol [extracellular]

1935. MAR09182
   D-arginine [cytosol] ⇌ D-arginine [extracellular]

1936. MAR09183
   ADP-glucose [cytosol] ⇌ ADP-glucose [extracellular]

1937. MAR09184
   ADP-mannose [cytosol] ⇌ ADP-mannose [extracellular]

1938. MAR09185
   D-ribulose [cytosol] ⇌ D-ribulose [extracellular]

1939. MAR09187
   glucose-1,6-bisphosphate [cytosol] ⇌ glucose-1,6-bisphosphate [extracellular]

1940. MAR09188
   hyodeoxycholate [cytosol] ⇌ hyodeoxycholate [extracellular]

1941. MAR09189
   glycodeoxycholate [cytosol] ⇌ glycodeoxycholate [extracellular]

1942. MAR09193
   agmatine [cytosol] ⇌ agmatine [extracellular]
   Genes: SLC22A2

1943. MAR09196
   Fe3+ [extracellular] → Fe3+ [cytosol]
   Genes: HEPH or SLC40A1

1944. MAR09608
   lipoic acid [extracellular] + 2 Na+ [extracellular] → lipoic acid [cytosol] + 2 Na+ [cytosol]
   Genes: SLC5A6
   Evidence: PMID 9516450, 10329687, 15561972

1945. MAR09610
   Na+ [extracellular] + succinate [extracellular] → Na+ [cytosol] + succinate [cytosol]
   Genes: SLC13A2

1946. MAR09636
   L-iduronic acid [cytosol] → L-iduronic acid [extracellular]

1947. MAR09637
   5-deoxyadenosine [cytosol] ⇌ 5-deoxyadenosine [extracellular]

1948. MAR09638
   4-aminobutanal [cytosol] ⇌ 4-aminobutanal [extracellular]

1949. MAR09639
   alloxan [cytosol] ⇌ alloxan [extracellular]

1950. MAR09641
   sphingosine [cytosol] ⇌ sphingosine [extracellular]

1951. MAR09642
   ADP-ribose-2-phosphate [cytosol] ⇌ ADP-ribose-2-phosphate [extracellular]

1952. MAR09643
   G00040 [cytosol] ⇌ G00040 [extracellular]

1953. MAR09644
   G00079 [cytosol] ⇌ G00079 [extracellular]

1954. MAR09645
   G00082 [cytosol] ⇌ G00082 [extracellular]

1955. MAR09647
   V3(NeuAc)2-Gb5Cer [cytosol] ⇌ V3(NeuAc)2-Gb5Cer [extracellular]

1956. MAR09651
   G00086 [cytosol] ⇌ G00086 [extracellular]

1957. MAR09652
   homovanillate [cytosol] → homovanillate [extracellular]

1958. MAR09656
   4-hydroxyretinoic acid [cytosol] ⇌ 4-hydroxyretinoic acid [extracellular]

1959. MAR09657
   3-deoxy-D-glycero-D-galacto-2-nonulosonic acid [cytosol] ⇌ 3-deoxy-D-glycero-D-galacto-2-nonulosonic acid [extracellular]

1960. MAR09659
   eumelanin [cytosol] ⇌ eumelanin [extracellular]

1961. MAR09720
   dolichol [cytosol] → dolichol [extracellular]

1962. MAR09728
   glycogen [cytosol] ⇌ glycogen [extracellular]

1963. MAR04312
   D-glucitol [cytosol] ⇌ D-glucitol [extracellular]
   Genes: ARCN1 or COPE or COPB1 or COPG2 or COPG1 or COPB2

1964. MAR08430
   creatine-phosphate [mitochondria] → creatine-phosphate [cytosol]

1965. Transport of Creatine Phosphate, Extracellular (Assumed Diffusion) (MAR09927)
   creatine-phosphate [cytosol] ⇌ creatine-phosphate [extracellular]

1966. MAR08070
   (S)-3-sulfolactate [mitochondria] → (S)-3-sulfolactate [cytosol]

1967. MAR08071
   (S)-3-sulfolactate [cytosol] → (S)-3-sulfolactate [extracellular]

1968. MAR09015
   SAM [cytosol] → SAM [mitochondria]
   Genes: SLC25A26
   Evidence: PMID 14674884

1969. MAR09020
   FAD [cytosol] → FAD [mitochondria]
   Genes: SLC25A32
   Evidence: PMID 32166001

1970. MAR00166
   pentanoyl-CoA [cytosol] ⇌ pentanoyl-CoA [mitochondria]

1971. MAR00172
   heptanoyl-CoA [cytosol] ⇌ heptanoyl-CoA [mitochondria]

1972. MAR00175
   octanoyl-CoA [cytosol] ⇌ octanoyl-CoA [mitochondria]

1973. MAR00178
   nonanoyl-CoA [cytosol] ⇌ nonanoyl-CoA [mitochondria]

1974. MAR00182
   decanoyl-CoA [cytosol] ⇌ decanoyl-CoA [mitochondria]

1975. MAR00185
   undecanoyl-CoA [cytosol] ⇌ undecanoyl-CoA [mitochondria]

1976. MAR00578
   acyl-CoA pool [cytosol] → acyl-CoA pool [mitochondria]
   Evidence: PMID 1550861

1977. MAR00587
   CL pool [cytosol] ⇌ CL pool [mitochondria]

1978. MAR00962
   5(S)-HPETE [cytosol] ⇌ 5(S)-HPETE [mitochondria]

1979. MAR01145
   5-oxo-6-trans-LTB4 [cytosol] ⇌ 5-oxo-6-trans-LTB4 [mitochondria]

1980. MAR01173
   3-oxo-10(R)-hydroxy-octadeca-(6E,8E,12Z)-trienoate [cytosol] ⇌ 3-oxo-10(R)-hydroxy-octadeca-(6E,8E,12Z)-trienoate [mitochondria]

1981. MAR01187
   5-oxo-(6E)-12-epi-LTB4 [cytosol] ⇌ 5-oxo-(6E)-12-epi-LTB4 [mitochondria]

1982. MAR01215
   3-oxo-10(S)-hydroxy-octadeca-(6E,8E,12Z)-trienoate [cytosol] ⇌ 3-oxo-10(S)-hydroxy-octadeca-(6E,8E,12Z)-trienoate [mitochondria]

1983. MAR01243
   20-COOH-10,11-dihydro-LTB4 [cytosol] ⇌ 20-COOH-10,11-dihydro-LTB4 [mitochondria]

1984. MAR01267
   10,11-dihydro-LTB4-CoA [cytosol] → 10,11-dihydro-LTB4-CoA [mitochondria]

1985. MAR01284
   10,11-dihydro-12-epi-LTB4 [cytosol] ⇌ 10,11-dihydro-12-epi-LTB4 [mitochondria]

1986. MAR01572
   HMG-CoA [cytosol] ⇌ HMG-CoA [mitochondria]

1987. MAR01602
   5beta-cholestan-3alpha,7alpha,12alpha-triol [cytosol] ⇌ 5beta-cholestan-3alpha,7alpha,12alpha-triol [mitochondria]
   Evidence: PMID 12543708

1988. MAR01925
   cholesterol-STAR [cytosol] ⇌ cholesterol-STAR [mitochondria]

1989. MAR01930
   isocaproic-aldehyde [mitochondria] → isocaproic-aldehyde [cytosol]

1990. MAR08100
   isocaproic-aldehyde [cytosol] ⇌ isocaproic-aldehyde [extracellular]

1991. 4-Methylpentanal Transport, Endoplasmatic Reticulum (MAR00049)
   isocaproic-aldehyde [cytosol] ⇌ isocaproic-aldehyde [endoplasmic reticulum]
   Evidence: PMID 8428987

1992. MAR01936
   pregnenolone [cytosol] ⇌ pregnenolone [mitochondria]

1993. MAR01994
   11-deoxycortisol [cytosol] → 11-deoxycortisol [mitochondria]
   Evidence: PMID 15583024

1994. MAR01997
   cortisol [cytosol] ⇌ cortisol [mitochondria]

1995. MAR02008
   11-deoxycorticosterone [cytosol] → 11-deoxycorticosterone [mitochondria]
   Evidence: PMID 15583024

1996. MAR02012
   aldosterone [mitochondria] → aldosterone [cytosol]

1997. MAR02013
   aldosterone [cytosol] ⇌ aldosterone [extracellular]

1998. MAR02065
   estrone-2,3-quinone [cytosol] ⇌ estrone-2,3-quinone [mitochondria]

1999. MAR02080
   estrone-3,4-quinone [cytosol] ⇌ estrone-3,4-quinone [mitochondria]

2000. MAR02094
   17beta-estradiol-3,4-quinone [cytosol] + H+ [inner mitochondria] → 17beta-estradiol-3,4-quinone [mitochondria] + H+ [mitochondria]

2001. MAR02105
   17beta-estradiol-2,3-quinone [cytosol] ⇌ 17beta-estradiol-2,3-quinone [mitochondria]

2002. MAR03762
   2-methyl-3-oxopropanoate [cytosol] ⇌ 2-methyl-3-oxopropanoate [mitochondria]

2003. MAR03789
   methylmalonate [cytosol] ⇌ methylmalonate [mitochondria]

2004. MAR03818
   L-glutamate 5-semialdehyde [cytosol] ⇌ L-glutamate 5-semialdehyde [mitochondria]

2005. MAR03946
   H2O2 [cytosol] ⇌ H2O2 [mitochondria]

2006. MAR03954
   aminoacetone [mitochondria] → aminoacetone [cytosol]

2007. Assumed Passive Diffusion into Extracellular Space (MAR11955)
   aminoacetone [extracellular] ⇌ aminoacetone [cytosol]

2008. MAR04266
   nicotinamide D-ribonucleotide [cytosol] ⇌ nicotinamide D-ribonucleotide [mitochondria]

2009. MAR04684
   phenylacetaldehyde [cytosol] + H+ [inner mitochondria] → H+ [mitochondria] + phenylacetaldehyde [mitochondria]

2010. Intracellular Transport of Pacald (MAR11296)
   phenylacetaldehyde [cytosol] ⇌ phenylacetaldehyde [mitochondria]

2011. MAR04720
   pantetheine [cytosol] ⇌ pantetheine [mitochondria]

2012. MAR04729
   N-pantothenoylcysteine [cytosol] ⇌ N-pantothenoylcysteine [mitochondria]

2013. MAR04754
   protoporphyrinogen IX [cytosol] → protoporphyrinogen IX [mitochondria]
   Genes: ABCB6

2014. MAR04756
   protoporphyrin [cytosol] ⇌ protoporphyrin [mitochondria]
   Genes: ABCB6

2015. MAR04760
   heme [cytosol] ⇌ heme [mitochondria]
   Genes: ABCB6
   Evidence: PMID 17785948

2016. MAR04850
   dUMP [mitochondria] → dUMP [cytosol]
   Evidence: PMID 12657464, 14519855, 16194150

2017. MAR07859
   dUMP [cytosol] ⇌ dUMP [nucleus]

2018. MAR20151
   CTP [cytosol] + dUMP [mitochondria] ⇌ CTP [mitochondria] + dUMP [cytosol]
   Genes: SLC25A36
   Evidence: PMID 25320081

2019. MAR20132
   CDP [mitochondria] + CTP [cytosol] ⇌ CDP [cytosol] + CTP [mitochondria]
   Genes: SLC25A36
   Evidence: PMID 25320081

2020. MAR20152
   CDP [cytosol] + UTP [mitochondria] ⇌ CDP [mitochondria] + UTP [cytosol]
   Genes: SLC25A33
   Evidence: PMID 25320081

2021. MAR04947
   UTP [cytosol] ⇌ UTP [extracellular]
   Evidence: PMID 179827, 9305892

2022. MAR07796
   UTP [cytosol] ⇌ UTP [nucleus]
   Genes: (NUP160 and NUP133 and NUP37 and NUP98 and NUP107 and NUP43 and NUP85) or NUP50 or NUP188 or NUP93 or NUP88 or NUP155 or NUP153 or NUP214 or NUP210 or NUP42 or NUP54 or NUP58 or NUP210L or RANBP2 or NUP205 or NUP35 or NUP62CL or NUP62

2023. MAR20146
   CTP [cytosol] + UTP [mitochondria] ⇌ CTP [mitochondria] + UTP [cytosol]
   Genes: SLC25A36 or SLC25A33
   Evidence: PMID 25320081

2024. MAR20133
   CMP [mitochondria] + CTP [cytosol] ⇌ CMP [cytosol] + CTP [mitochondria]
   Genes: SLC25A36
   Evidence: PMID 25320081

2025. MAR20134
   CTP [cytosol] + dCTP [mitochondria] ⇌ CTP [mitochondria] + dCTP [cytosol]
   Genes: SLC25A36
   Evidence: PMID 25320081

2026. MAR20135
   CTP [cytosol] + dCDP [mitochondria] ⇌ CTP [mitochondria] + dCDP [cytosol]
   Genes: SLC25A36
   Evidence: PMID 25320081

2027. MAR20136
   CTP [cytosol] + dCMP [mitochondria] ⇌ CTP [mitochondria] + dCMP [cytosol]
   Genes: SLC25A36
   Evidence: PMID 25320081

2028. MAR20137
   CTP [cytosol] + GTP [mitochondria] ⇌ CTP [mitochondria] + GTP [cytosol]
   Genes: SLC25A36
   Evidence: PMID 25320081

2029. MAR20138
   CTP [cytosol] + GDP [mitochondria] ⇌ CTP [mitochondria] + GDP [cytosol]
   Genes: SLC25A36
   Evidence: PMID 25320081

2030. MAR20139
   CTP [cytosol] + GMP [mitochondria] ⇌ CTP [mitochondria] + GMP [cytosol]
   Genes: SLC25A36
   Evidence: PMID 25320081

2031. MAR20140
   CTP [cytosol] + dGTP [mitochondria] ⇌ CTP [mitochondria] + dGTP [cytosol]
   Genes: SLC25A36
   Evidence: PMID 25320081

2032. MAR20141
   CTP [cytosol] + dGDP [mitochondria] ⇌ CTP [mitochondria] + dGDP [cytosol]
   Genes: SLC25A36
   Evidence: PMID 25320081

2033. MAR20142
   CTP [cytosol] + dGMP [mitochondria] ⇌ CTP [mitochondria] + dGMP [cytosol]
   Genes: SLC25A36
   Evidence: PMID 25320081

2034. MAR20143
   CTP [cytosol] + ITP [mitochondria] ⇌ CTP [mitochondria] + ITP [cytosol]
   Genes: SLC25A36
   Evidence: PMID 25320081

2035. MAR20144
   CTP [cytosol] + IDP [mitochondria] ⇌ CTP [mitochondria] + IDP [cytosol]
   Genes: SLC25A36
   Evidence: PMID 25320081

2036. MAR20145
   CTP [cytosol] + IMP [mitochondria] ⇌ CTP [mitochondria] + IMP [cytosol]
   Genes: SLC25A36
   Evidence: PMID 25320081

2037. MAR20147
   CTP [cytosol] + UDP [mitochondria] ⇌ CTP [mitochondria] + UDP [cytosol]
   Genes: SLC25A36
   Evidence: PMID 25320081

2038. MAR20148
   CTP [cytosol] + UMP [mitochondria] ⇌ CTP [mitochondria] + UMP [cytosol]
   Genes: SLC25A36
   Evidence: PMID 25320081

2039. MAR20149
   CTP [cytosol] + dUTP [mitochondria] ⇌ CTP [mitochondria] + dUTP [cytosol]
   Genes: SLC25A36
   Evidence: PMID 25320081

2040. MAR20150
   CTP [cytosol] + dUDP [mitochondria] ⇌ CTP [mitochondria] + dUDP [cytosol]
   Genes: SLC25A36
   Evidence: PMID 25320081

2041. MAR20164
   CTP [cytosol] ⇌ CTP [mitochondria]
   Genes: SLC25A36 or SLC25A33
   Evidence: PMID 25320081

2042. MAR06334
   ATP [mitochondria] + dUDP [cytosol] → ATP [cytosol] + dUDP [mitochondria]
   Genes: SLC25A19
   Evidence: PMID 14598172

2043. MAR07808
   dTDP [cytosol] + dUDP [mitochondria] ⇌ dTDP [mitochondria] + dUDP [cytosol]
   Genes: SLC25A19

2044. MAR07818
   dGDP [cytosol] + dTDP [mitochondria] ⇌ dGDP [mitochondria] + dTDP [cytosol]
   Genes: SLC25A19

2045. MAR07806
   dADP [mitochondria] + dGDP [cytosol] ⇌ dADP [cytosol] + dGDP [mitochondria]
   Genes: SLC25A19

2046. MAR06332
   ATP [mitochondria] + dADP [cytosol] → ATP [cytosol] + dADP [mitochondria]
   Genes: SLC25A19
   Evidence: PMID 14598172

2047. MAR07804
   dADP [mitochondria] + dCDP [cytosol] ⇌ dADP [cytosol] + dCDP [mitochondria]
   Genes: SLC25A19

2048. MAR06335
   ADP [mitochondria] + dADP [cytosol] → ADP [cytosol] + dADP [mitochondria]
   Genes: SLC25A19
   Evidence: PMID 14598172

2049. MAR07812
   dADP [cytosol] + dUDP [mitochondria] ⇌ dADP [mitochondria] + dUDP [cytosol]
   Genes: SLC25A19

2050. MAR07820
   dADP [cytosol] + dTDP [mitochondria] ⇌ dADP [mitochondria] + dTDP [cytosol]
   Genes: SLC25A19

2051. MAR07831
   dADP [mitochondria] + dUTP [cytosol] → dADP [cytosol] + dUTP [mitochondria]
   Genes: SLC25A19

2052. MAR20163
   dUTP [cytosol] + UTP [mitochondria] ⇌ dUTP [mitochondria] + UTP [cytosol]
   Genes: SLC25A33
   Evidence: PMID 25320081

2053. MAR20153
   dCTP [cytosol] + UTP [mitochondria] ⇌ dCTP [mitochondria] + UTP [cytosol]
   Genes: SLC25A33
   Evidence: PMID 25320081

2054. MAR20154
   dCDP [cytosol] + UTP [mitochondria] ⇌ dCDP [mitochondria] + UTP [cytosol]
   Genes: SLC25A33
   Evidence: PMID 25320081

2055. MAR07814
   dCDP [cytosol] + dUDP [mitochondria] ⇌ dCDP [mitochondria] + dUDP [cytosol]
   Genes: SLC25A19

2056. MAR07822
   dCDP [cytosol] + dTDP [mitochondria] ⇌ dCDP [mitochondria] + dTDP [cytosol]
   Genes: SLC25A19

2057. MAR07824
   dCDP [mitochondria] + dGDP [cytosol] ⇌ dCDP [cytosol] + dGDP [mitochondria]
   Genes: SLC25A19

2058. MAR07825
   ADP [mitochondria] + dCDP [cytosol] → ADP [cytosol] + dCDP [mitochondria]
   Genes: SLC25A19

2059. MAR07830
   dATP [cytosol] + dCDP [mitochondria] → dATP [mitochondria] + dCDP [cytosol]
   Genes: SLC25A19

2060. MAR07826
   ATP [mitochondria] + dCDP [cytosol] → ATP [cytosol] + dCDP [mitochondria]
   Genes: SLC25A19

2061. MAR07832
   dCDP [mitochondria] + dUTP [cytosol] → dCDP [cytosol] + dUTP [mitochondria]
   Genes: SLC25A19

2062. MAR07840
   dCDP [mitochondria] + dTTP [cytosol] → dCDP [cytosol] + dTTP [mitochondria]
   Genes: SLC25A19

2063. Transport of dTTP into Mitochondria (MAR08301)
   dTTP [cytosol] ⇌ dTTP [mitochondria]
   Genes: SLC25A33
   Evidence: PMID 25320081

2064. MAR20160
   dTTP [cytosol] + UTP [mitochondria] ⇌ dTTP [mitochondria] + UTP [cytosol]
   Genes: SLC25A33
   Evidence: PMID 25320081

2065. MAR20155
   GTP [cytosol] + UTP [mitochondria] ⇌ GTP [mitochondria] + UTP [cytosol]
   Genes: SLC25A33
   Evidence: PMID 25320081

2066. MAR20156
   GDP [cytosol] + UTP [mitochondria] ⇌ GDP [mitochondria] + UTP [cytosol]
   Genes: SLC25A33
   Evidence: PMID 25320081

2067. MAR20157
   dGTP [cytosol] + UTP [mitochondria] ⇌ dGTP [mitochondria] + UTP [cytosol]
   Genes: SLC25A33
   Evidence: PMID 25320081

2068. MAR20158
   dGDP [cytosol] + UTP [mitochondria] ⇌ dGDP [mitochondria] + UTP [cytosol]
   Genes: SLC25A33
   Evidence: PMID 25320081

2069. MAR07810
   dGDP [cytosol] + dUDP [mitochondria] ⇌ dGDP [mitochondria] + dUDP [cytosol]
   Genes: SLC25A19

2070. MAR07829
   dGDP [mitochondria] + dUTP [cytosol] → dGDP [cytosol] + dUTP [mitochondria]
   Genes: SLC25A19

2071. MAR06333
   ATP [mitochondria] + dGDP [cytosol] → ATP [cytosol] + dGDP [mitochondria]
   Genes: SLC25A19
   Evidence: PMID 14598172

2072. MAR07837
   dGDP [mitochondria] + dTTP [cytosol] → dGDP [cytosol] + dTTP [mitochondria]
   Genes: SLC25A19

2073. MAR06336
   ADP [mitochondria] + dGDP [cytosol] → ADP [cytosol] + dGDP [mitochondria]
   Genes: SLC25A19
   Evidence: PMID 14598172

2074. MAR07843
   dCTP [cytosol] + dGDP [mitochondria] → dCTP [mitochondria] + dGDP [cytosol]
   Genes: SLC25A19

2075. MAR07851
   dGDP [mitochondria] + dGTP [cytosol] → dGDP [cytosol] + dGTP [mitochondria]
   Genes: SLC25A19

2076. MAR07853
   dATP [cytosol] + dGDP [mitochondria] → dATP [mitochondria] + dGDP [cytosol]
   Genes: SLC25A19

2077. MAR06337
   ADP [mitochondria] + dUDP [cytosol] → ADP [cytosol] + dUDP [mitochondria]
   Genes: SLC25A19
   Evidence: PMID 14598172

2078. MAR07828
   dUDP [mitochondria] + dUTP [cytosol] → dUDP [cytosol] + dUTP [mitochondria]
   Genes: SLC25A19

2079. MAR07858
   dUDP [cytosol] ⇌ dUDP [nucleus]

2080. MAR07835
   dTTP [cytosol] + dUDP [mitochondria] → dTTP [mitochondria] + dUDP [cytosol]
   Genes: SLC25A19

2081. MAR07839
   dATP [cytosol] + dUDP [mitochondria] → dATP [mitochondria] + dUDP [cytosol]
   Genes: SLC25A19

2082. MAR07842
   dCTP [cytosol] + dUDP [mitochondria] → dCTP [mitochondria] + dUDP [cytosol]
   Genes: SLC25A19

2083. MAR07849
   dGTP [cytosol] + dUDP [mitochondria] → dGTP [mitochondria] + dUDP [cytosol]
   Genes: SLC25A19

2084. MAR20159
   ITP [cytosol] + UTP [mitochondria] ⇌ ITP [mitochondria] + UTP [cytosol]
   Genes: SLC25A33
   Evidence: PMID 25320081

2085. MAR07897
   ITP [cytosol] ⇌ ITP [mitochondria]

2086. MAR20161
   dTDP [cytosol] + UTP [mitochondria] ⇌ dTDP [mitochondria] + UTP [cytosol]
   Genes: SLC25A33
   Evidence: PMID 25320081

2087. MAR07827
   dTDP [mitochondria] + dUTP [cytosol] → dTDP [cytosol] + dUTP [mitochondria]
   Genes: SLC25A19

2088. MAR07815
   ATP [mitochondria] + dTDP [cytosol] → ATP [cytosol] + dTDP [mitochondria]
   Genes: SLC25A19

2089. MAR07836
   dTDP [mitochondria] + dTTP [cytosol] → dTDP [cytosol] + dTTP [mitochondria]
   Genes: SLC25A19

2090. MAR07816
   ADP [mitochondria] + dTDP [cytosol] → ADP [cytosol] + dTDP [mitochondria]
   Genes: SLC25A19

2091. MAR07848
   dATP [cytosol] + dTDP [mitochondria] → dATP [mitochondria] + dTDP [cytosol]
   Genes: SLC25A19

2092. MAR07856
   dTDP [cytosol] ⇌ dTDP [nucleus]

2093. MAR07850
   dGTP [cytosol] + dTDP [mitochondria] → dGTP [mitochondria] + dTDP [cytosol]
   Genes: SLC25A19

2094. MAR20162
   UDP [cytosol] + UTP [mitochondria] ⇌ UDP [mitochondria] + UTP [cytosol]
   Genes: SLC25A33
   Evidence: PMID 25320081

2095. MAR20166
   UTP [cytosol] ⇌ UTP [mitochondria]
   Genes: SLC25A36 or SLC25A33
   Evidence: PMID 25320081

2096. MAR07841
   dCDP [mitochondria] + dCTP [cytosol] → dCDP [cytosol] + dCTP [mitochondria]
   Genes: SLC25A19

2097. MAR07852
   dCDP [mitochondria] + dGTP [cytosol] → dCDP [cytosol] + dGTP [mitochondria]
   Genes: SLC25A19

2098. MAR07838
   dADP [mitochondria] + dTTP [cytosol] → dADP [cytosol] + dTTP [mitochondria]
   Genes: SLC25A19

2099. MAR07844
   dADP [mitochondria] + dCTP [cytosol] → dADP [cytosol] + dCTP [mitochondria]
   Genes: SLC25A19

2100. MAR07847
   dADP [mitochondria] + dGTP [cytosol] → dADP [cytosol] + dGTP [mitochondria]
   Genes: SLC25A19

2101. MAR07854
   dADP [mitochondria] + dATP [cytosol] → dADP [cytosol] + dATP [mitochondria]
   Genes: SLC25A19

2102. MAR06340
   ATP [mitochondria] + dUTP [cytosol] → ATP [cytosol] + dUTP [mitochondria]
   Genes: SLC25A19
   Evidence: PMID 14598172

2103. MAR06343
   ADP [mitochondria] + dUTP [cytosol] → ADP [cytosol] + dUTP [mitochondria]
   Genes: SLC25A19
   Evidence: PMID 14598172

2104. MAR07715
   UMP [cytosol] ⇌ UMP [lysosome]

2105. MAR00917
   UMP [cytosol] → UMP [Golgi apparatus]

2106. MAR00918
   UDP-galactose [cytosol] + UMP [Golgi apparatus] ⇌ UDP-galactose [Golgi apparatus] + UMP [cytosol]
   Genes: SLC35A3 or SLC35D2 or SLC35B4

2107. MAR04125
   UDP-xylose [cytosol] + UMP [Golgi apparatus] ⇌ UDP-xylose [Golgi apparatus] + UMP [cytosol]
   Genes: SLC35B4

2108. MAR07204
   UDP-glucuronate [cytosol] + UMP [Golgi apparatus] ⇌ UDP-glucuronate [Golgi apparatus] + UMP [cytosol]

2109. MAR07433
   UDP-N-acetyl-D-galactosamine [cytosol] + UMP [Golgi apparatus] ⇌ UDP-N-acetyl-D-galactosamine [Golgi apparatus] + UMP [cytosol]
   Genes: SLC35A2

2110. MAR07434
   UDP-N-acetylglucosamine [cytosol] + UMP [Golgi apparatus] ⇌ UDP-N-acetylglucosamine [Golgi apparatus] + UMP [cytosol]
   Genes: SLC35D2

2111. MAR08857
   UDP-glucose [cytosol] + UMP [Golgi apparatus] ⇌ UDP-glucose [Golgi apparatus] + UMP [cytosol]
   Genes: SLC35A3 or SLC35D2 or SLC35B4

2112. MAR04126
   UDP-xylose [endoplasmic reticulum] + UMP [cytosol] → UDP-xylose [cytosol] + UMP [endoplasmic reticulum]
   Evidence: PMID 9759482

2113. MAR04879
   UDP-glucose [cytosol] + UMP [endoplasmic reticulum] ⇌ UDP-glucose [endoplasmic reticulum] + UMP [cytosol]
   Evidence: PMID 9759482

2114. MAR04878
   UDP-glucose [cytosol] ⇌ UDP-glucose [endoplasmic reticulum]
   Evidence: PMID 7050120

2115. MAR04880
   UDP-glucuronate [cytosol] + UMP [endoplasmic reticulum] ⇌ UDP-glucuronate [endoplasmic reticulum] + UMP [cytosol]
   Genes: SLC35D1
   Evidence: PMID 9759482

2116. MAR04123
   UDP-glucuronate [cytosol] ⇌ UDP-glucuronate [endoplasmic reticulum]
   Evidence: PMID 16611737, 18307097

2117. MAR08369
   UDP-N-acetyl-D-galactosamine [cytosol] + UMP [endoplasmic reticulum] ⇌ UDP-N-acetyl-D-galactosamine [endoplasmic reticulum] + UMP [cytosol]
   Genes: SLC35D1

2118. MAR08859
   UMP [cytosol] ⇌ UMP [endoplasmic reticulum]

2119. MAR04881
   UDP-N-acetylglucosamine [cytosol] + UMP [endoplasmic reticulum] → UDP-N-acetylglucosamine [endoplasmic reticulum] + UMP [cytosol]
   Genes: SLC35D2
   Evidence: PMID 12759756, 17466261, 9759482

2120. MAR06385
   UDP-galactose [cytosol] + UMP [endoplasmic reticulum] → UDP-galactose [endoplasmic reticulum] + UMP [cytosol]
   Genes: SLC35A2
   Evidence: PMID 12759756

2121. Transport of IMP (MAR09838)
   IMP [extracellular] ⇌ IMP [cytosol]

2122. MAR08909
   IDP [cytosol] ⇌ IDP [nucleus]

2123. MAR07898
   ITP [cytosol] ⇌ ITP [extracellular]

2124. MAR07795
   ITP [cytosol] ⇌ ITP [nucleus]

2125. MAR08492
   dGMP [cytosol] ⇌ dGMP [lysosome]

2126. MAR13085
   dGMP [cytosol] ⇌ dGMP [nucleus]

2127. MAR06339
   ATP [mitochondria] + dGTP [cytosol] → ATP [cytosol] + dGTP [mitochondria]
   Genes: SLC25A19
   Evidence: PMID 14598172

2128. MAR06342
   ADP [mitochondria] + dGTP [cytosol] → ADP [cytosol] + dGTP [mitochondria]
   Genes: SLC25A19
   Evidence: PMID 14598172

2129. MAR07862
   dGTP [cytosol] ⇌ dGTP [nucleus]

2130. MAR08894
   GMP [cytosol] ⇌ GMP [nucleus]

2131. MAR07727
   GMP [cytosol] ⇌ GMP [lysosome]

2132. MAR07331
   GMP [cytosol] ⇌ GMP [Golgi apparatus]

2133. MAR07733
   GDP-L-fucose [cytosol] + GMP [Golgi apparatus] ⇌ GDP-L-fucose [Golgi apparatus] + GMP [cytosol]
   Genes: SLC35C1

2134. MAR08490
   dCMP [cytosol] ⇌ dCMP [lysosome]

2135. Transport of dCMP (MAR09824)
   dCMP [extracellular] ⇌ dCMP [cytosol]

2136. DCMPtm (MAR13075)
   dCMP [mitochondria] ⇌ dCMP [cytosol]

2137. MAR07845
   ADP [mitochondria] + dCTP [cytosol] → ADP [cytosol] + dCTP [mitochondria]
   Genes: SLC25A19

2138. MAR07846
   ATP [mitochondria] + dCTP [cytosol] → ATP [cytosol] + dCTP [mitochondria]
   Genes: SLC25A19

2139. MAR07860
   dCTP [cytosol] ⇌ dCTP [nucleus]

2140. MAR04870
   malonate [cytosol] + Pi [mitochondria] → malonate [mitochondria] + Pi [cytosol]
   Genes: SLC25A10
   Evidence: PMID 14598172, 10585886, 4424886, 4441366, 5099217, 8329439

2141. MAR04874
   NH3 [cytosol] ⇌ NH3 [mitochondria]
   Evidence: PMID 3888072

2142. MAR04888
   H2O [cytosol] ⇌ H2O [mitochondria]
   Genes: AQP8
   Evidence: PMID 3888072, 4684694

2143. MAR04898
   O2 [cytosol] ⇌ O2 [mitochondria]

2144. MAR04905
   ATP [cytosol] + Pi [mitochondria] → ATP [mitochondria] + Pi [cytosol]
   Evidence: PMID 8132483

2145. MAR04914
   CoA [cytosol] ⇌ CoA [mitochondria]
   Genes: SLC25A16 or SLC25A42
   Evidence: PMID 14598172, 19429682

2146. MAR04922
   CO2 [cytosol] ⇌ CO2 [mitochondria]
   Evidence: PMID 3888072, 911815

2147. MAR04951
   urea [cytosol] ⇌ urea [mitochondria]
   Genes: AQP9
   Evidence: PMID 10505683, 10747366, 11546670, 12571750, 12856182, 8514890, 9124577

2148. MAR04979
   thymine [cytosol] → thymine [mitochondria]
   Evidence: PMID 12838422, 168203, 3728675, 8438778, 12006583, 14747464, 16595656, 17187757, 17279066, 6778226, 7479738, 7419607, 1260500

2149. MAR04998
   dGMP [mitochondria] → dGMP [cytosol]

2150. MAR05014
   dihydrothymine [mitochondria] → dihydrothymine [cytosol]
   Evidence: PMID 1260500

2151. Transport of 5, 6-Dihydrothymine, Sodium Symport (MAR09981), EC 3.1.1.4
   dihydrothymine [cytosol] + Na+ [cytosol] ⇌ Na+ [extracellular] + dihydrothymine [extracellular]

2152. Transport of 5, 6-Dihydrothymine, Diffusion (MAR09982), EC 3.1.1.4
   dihydrothymine [cytosol] ⇌ dihydrothymine [extracellular]

2153. MAR05022
   NH4+ [cytosol] ⇌ NH4+ [mitochondria]
   Genes: RHAG or RHBG or RHCG

2154. MAR05036
   guanosine [mitochondria] → guanosine [cytosol]
   Genes: SLC29A1
   Evidence: PMID 12838422, 12006583, 14747464, 16595656, 17187757, 17279066, 7479738

2155. MAR05037
   guanosine [cytosol] ⇌ guanosine [extracellular]
   Genes: SLC29A1 or SLC29A2
   Evidence: PMID 12838422, 12006583, 14747464, 16595656, 17187757, 17279066, 7479738

2156. MAR05129
   guanosine [extracellular] + Na+ [extracellular] → guanosine [cytosol] + Na+ [cytosol]
   Genes: SLC28A2 or SLC28A3
   Evidence: PMID 12856181, 10772724

2157. MAR07729
   guanosine [cytosol] ⇌ guanosine [lysosome]
   Genes: SLC29A3

2158. Guanosine Transport in via Proton Symport Reversible (MAR09889)
   guanosine [extracellular] + H+ [extracellular] ⇌ guanosine [cytosol] + H+ [cytosol]
   Genes: SLC28A3

2159. MAR06360
   guanosine [extracellular] + 2 Na+ [extracellular] → guanosine [cytosol] + 2 Na+ [cytosol]
   Genes: SLC28A3
   Evidence: PMID 12856181

2160. MAR05043
   Pi [cytosol] + H+ [inner mitochondria] → H+ [mitochondria] + Pi [mitochondria]
   Genes: SLC25A3
   Evidence: PMID 14598172, 18406340, 2670944, 8132483

2161. MAR05222
   mitoApo-[ACP] [cytosol] → mitoApo-[ACP] [mitochondria]

2162. MAR05223
   mitothioredoxin [cytosol] → mitothioredoxin [mitochondria]

2163. MAR05225
   STAR [mitochondria] → STAR [cytosol]

2164. MAR05224
   STAR [cytosol] → STAR [lysosome]

2165. MAR05227
   apocytochrome-C [cytosol] ⇌ apocytochrome-C [mitochondria]

2166. MAR05304
   dTMP [cytosol] ⇌ dTMP [mitochondria]
   Evidence: PMID 17124168

2167. MAR05361
   propanoyl-CoA [cytosol] ⇌ propanoyl-CoA [mitochondria]

2168. ATP:ADP phosphatransferase (MAR06328)
   ADP [cytosol] + ATP [mitochondria] ⇌ ADP [mitochondria] + ATP [cytosol]
   Genes: SLC25A5 or SLC25A4 or SLC25A6
   Evidence: PMID 1459, 18406340, 8132483, 14598172

2169. MAR06338
   ATP [mitochondria] + dATP [cytosol] → ATP [cytosol] + dATP [mitochondria]
   Genes: SLC25A19
   Evidence: PMID 14598172

2170. MAR06341
   ADP [mitochondria] + dATP [cytosol] → ADP [cytosol] + dATP [mitochondria]
   Genes: SLC25A19
   Evidence: PMID 14598172

2171. MAR06438
   3-carboxy-alpha-chromanol [cytosol] ⇌ 3-carboxy-alpha-chromanol [mitochondria]

2172. MAR06454
   gamma-carboxyethyl-hydroxychroman [mitochondria] → gamma-carboxyethyl-hydroxychroman [cytosol]

2173. MAR06455
   5-carboxy-gamma-chromanol [mitochondria] + H+ [mitochondria] → 5-carboxy-gamma-chromanol [cytosol] + H+ [cytosol]

2174. MAR06469
   13-carboxy-gamma-tocopherol [cytosol] → 13-carboxy-gamma-tocopherol [mitochondria]

2175. MAR06513
   FAD [mitochondria] + FADH2 [cytosol] ⇌ FAD [cytosol] + FADH2 [mitochondria]

2176. MAR06517
   hydrogen-cyanide [cytosol] ⇌ hydrogen-cyanide [mitochondria]

2177. MAR06618
   thioredoxin [cytosol] + H+ [inner mitochondria] → H+ [mitochondria] + thioredoxin [mitochondria]

2178. MAR06620
   oxidized thioredoxin [cytosol] + H+ [inner mitochondria] → H+ [mitochondria] + oxidized thioredoxin [mitochondria]

2179. MAR06890
   4-hydroxybenzoate [cytosol] ⇌ 4-hydroxybenzoate [mitochondria]

2180. MAR06902
   all-trans-decaprenyl-diphosphate [cytosol] ⇌ all-trans-decaprenyl-diphosphate [mitochondria]

2181. MAR07638
   H+ [cytosol] → H+ [mitochondria]
   Genes: SLC25A14 or UCP1 or SLC25A27 or UCP3 or UCP2